90245.4 (emmamglass/Bacterial_Pathogens_GENRE_Database): Terpenoid backbone biosynthesis
Organism: Oligella urethralis
12 reactions and 12 genes.
The model file names no subsystems; reactions are grouped by the subsystem or pathway that their identifiers have in BiGG, VMH, KEGG or MetaCyc, so a group may be only a fragment of its pathway.
The model names genes by KEGG entries, such as our:CEQ07_04830. These are probably homologs, not this organism's own genes.

1. (E)-4-hydroxy-3-methylbut-2-en-1-yl-diphosphate:oxidized ferredoxin, EC 1.17.7.1
   2-C-methyl-D-erythritol2-4-cyclodiphosphate + 2 Reducedferredoxin + 2 H+ <=> 2 Oxidizedferredoxin + H2O + 1-Hydroxy-2-methyl-2-butenyl 4-diphosphate  (cytosol)
   Genes: our:CEQ07_04830

2. (E)-4-hydroxy-3-methylbut-2-en-1-yl diphosphate reductase, EC 1.17.1.2
   1-Hydroxy-2-methyl-2-butenyl 4-diphosphate + NADH + H+ => DMAPP + H2O + NAD  (cytosol)
   Genes: sth:STH1670 or our:CEQ07_08765

3. (2E,6E)-farnesyl diphosphate synthetase, EC 2.5.1.1
   Isopentenyldiphosphate + DMAPP => PPi + H+ + Geranyldiphosphate  (cytosol)
   Genes: our:CEQ07_06980

4. (2E,6E)-farnesyl diphosphate synthase, EC 2.5.1.10
   Geranyldiphosphate + Isopentenyldiphosphate => PPi + H+ + Farnesyldiphosphate  (cytosol)
   Genes: our:CEQ07_06980

5. (2E,6E)-Farnesyl-Diphosphate:Isopentenyl-Diphosphate Farnesyltranstransferase (Adding 5 Isopentenyl Units), EC 2.5.1.90
   Farnesyldiphosphate + 5 Isopentenyldiphosphate => Farnesylfarnesylgeraniol + 5 PPi + 5 H+  (cytosol)
   Genes: our:CEQ07_00920

6. Isopentenylpyrophosphate Isomerase, EC 5.3.3.2
   Isopentenyldiphosphate <=> DMAPP  (cytosol)
   Genes: rbi:RB2501_00035

7. (E)-4-hydroxy-3-methylbut-2-en-1-yl diphosphate reductase, EC 1.17.1.2
   NADPH + H+ + 1-Hydroxy-2-methyl-2-butenyl 4-diphosphate => H2O + NADP + Isopentenyldiphosphate  (cytosol)
   Genes: sth:STH1670 or our:CEQ07_08765

8. Di-Trans,Poly-Cis-Decaprenyl-Diphosphate:Isopentenyl-Diphosphate, EC 2.5.1.31
   7 Isopentenyldiphosphate + trans,trans,cis-Geranylgeranyl diphosphate => 7 PPi + 7 H+ + Bactoprenyl diphosphate  (cytosol)
   Genes: our:CEQ07_05930

9. 1-Deoxy-D-xylulose-5-phosphate isomeroreductase, EC 1.1.1.267
   2-C-methyl-D-erythritol4-phosphate + NADP <=> NADPH + H+ + 1-deoxy-D-xylulose5-phosphate  (cytosol)
   Genes: our:CEQ07_05920

10. CAAX protease, EC 3.4.22.-, 3.4.24.84
   S-Farnesyl protein + H2O <=> Protein C-terminal S-farnesyl-L-cysteine + Peptide  (cytosol)
   Genes: dpi:BN4_11016 or our:CEQ07_07695

11. Cdp-Me Kinase, EC 2.7.1.148
   4--cytidine5-diphospho-2-C-methyl-D-erythritol + ATP <=> 2-phospho-4--cytidine5-diphospho-2-C-methyl-D-erythritol + ADP + H+  (cytosol)
   Genes: our:CEQ07_09680

12. 2-C-methyl-D-erythritol 2,4-cyclodiphosphate synthase, EC 4.6.1.12
   CMP + 2-C-methyl-D-erythritol2-4-cyclodiphosphate => 2-phospho-4--cytidine5-diphospho-2-C-methyl-D-erythritol  (cytosol)
   Genes: our:CEQ07_06385

Genes: our:CEQ07_05930, sth:STH1670, our:CEQ07_08765, our:CEQ07_04830, our:CEQ07_05920, our:CEQ07_00920, dpi:BN4_11016, our:CEQ07_07695, our:CEQ07_09680, our:CEQ07_06385, our:CEQ07_06980, rbi:RB2501_00035